backdoor pathway of androgen biosynthesis in Serinicoccus marinus
Subsystem of Serinicoccus-marinus (paromita98/RECONSTRUCTION-OF-GENOME-SCALE-METABOLIC-MODEL), a genome-scale metabolic model of Serinicoccus marinus. It holds 13 reactions.

reaction | equation | compartment | EC | gene rule | PMID
rxn01583_c0: 5alpha-pregnane-3,20-dione:NADP+ 5-oxidoreductase | H+ + NADPH + Progesterone → NADP + 5alpha-Pregnane-3,20-dione | cytosol | 1.3.1.22, 1.3.1.4, 1.3.1.30 | - | -
rxn14124_c0: 3alpha-hydroxy-5alpha-pregnan-20-one:NADP+ 3-oxidoreductase(A-specific) | H+ + NADPH + 5alpha-Pregnane-3,20-dione ⇌ NADP + 3-alpha-OH DHP | cytosol | 1.1.1.213 | - | -
rxn01793_c0: Androsterone:NAD+ oxidoreductase | NAD + Androsterone ⇌ H+ + NADH + Androstanedione | cytosol | 1.1.1.213 | - | -
rxn01794_c0: Androsterone:NADP+ oxidoreductase | NADP + Androsterone ⇌ H+ + NADPH + Androstanedione | cytosol | 1.1.1.213 | - | -
rxn01901_c0: 5alpha-cholestan-3-one:NADP+ delta4-oxidoreductase | H+ + NADPH + Cholestenone → NADP + 5alpha-Cholestan-3-one | cytosol | 1.3.1.22, 1.3.1.4, 1.3.1.30 | - | -
rxn02069_c0: 4,5alpha-dihydrocortisone:NADP+ delta4-oxidoreductase | H+ + NADPH + Cortisone → NADP + 4,5alpha-Dihydrocortisone | cytosol | 1.3.1.22, 1.3.1.4, 1.3.1.30 | - | -
rxn03292_c0: 3alpha,7alpha-Dihydroxy-5beta-cholestane:NAD+ oxidoreductase (B-specific) | NAD + 5beta-Cholestane-3alpha,7alpha-diol ⇌ H+ + NADH + 7alpha-Hydroxy-5beta-cholestan-3-one | cytosol | 1.1.1.213 | - | -
rxn03293_c0: 3alpha,7alpha-Dihydroxy-5beta-cholestane:NADP+ oxidoreductase (B-specific) | NADP + 5beta-Cholestane-3alpha,7alpha-diol ⇌ H+ + NADPH + 7alpha-Hydroxy-5beta-cholestan-3-one | cytosol | 1.1.1.213 | - | -
rxn03295_c0: 3alpha,7alpha,12alpha-Trihydroxy-5beta-cholestane:NAD+ oxidoreductase (B-specific) | NAD + 3alpha,7alpha,12alpha-Trihydroxycoprostane ⇌ H+ + NADH + 7alpha,12alpha-Dihydroxy-5beta-cholestan-3-one | cytosol | 1.1.1.213 | - | -
rxn03296_c0: 3alpha,7alpha,12alpha-Trihydroxy-5beta-cholestane:NADP+ oxidoreductase (B-specific) | NADP + 3alpha,7alpha,12alpha-Trihydroxycoprostane ⇌ H+ + NADPH + 7alpha,12alpha-Dihydroxy-5beta-cholestan-3-one | cytosol | 1.1.1.213 | - | -
rxn14322_c0: 5alpha-Dihydrodeoxycorticosterone:NADP+ 5-oxidoreductase | H+ + NADPH + DOC → NADP + Allopregnane-21-ol-3,20-dione | cytosol | 1.3.1.22, 1.3.1.4, 1.3.1.30 | - | -
rxn14176_c0: 3alpha,21-dihydroxy-5alpha-pregnan-20-one:NADP+ 3-oxidoreductase(A-specific) | H+ + NADPH + Allopregnane-21-ol-3,20-dione ⇌ NADP + 5-alpha-THDOC | cytosol | 1.1.1.213 | - | -
rxn14375_c0: 5alpha-pregnane-3alpha,20alpha-diol:NADP+ oxidoreductase(A-specific) | H+ + NADPH + Allopregnan-20alpha-ol-3-one ⇌ NADP + Allopregnane-3alpha,20alpha-diol | cytosol | 1.1.1.213 | - | -